A KEGG organism pathway
Organism: Sulfitobacter sp. D7 (Prokaryotes > Bacteria > Alphaproteobacteria > Sulfitobacter)
Projected from a reference pathway through KEGG orthologs, so not all of it need apply to this organism.

Reaction sequence 1
(1) L-Aspartate => Iminoaspartate. L-Aspartate + Oxygen <=> Iminoaspartate + Hydrogen peroxide (R00481, EC 1.4.3.16). Catalysed by L-aspartate oxidase: B5M07_00720.
(2) Iminoaspartate => Quinolinate. Quinolinate + 2 H2O + Orthophosphate <=> Iminoaspartate + Glycerone phosphate (R04292, EC 2.5.1.72). Catalysed by quinolinate synthase: B5M07_00725.
(3) Quinolinate => Nicotinate D-ribonucleotide. Nicotinate D-ribonucleotide + Diphosphate + CO2 <=> Quinolinate + 5-Phospho-alpha-D-ribose 1-diphosphate (R03348, EC 2.4.2.19). Catalysed by nicotinate-nucleotide pyrophosphorylase (carboxylating): B5M07_00715.
(4) Nicotinate D-ribonucleotide <=> Deamino-NAD+. ATP + Nicotinate D-ribonucleotide <=> Diphosphate + Deamino-NAD+ (R03005, EC 2.7.7.18). Catalysed by nicotinate-nucleotide adenylyltransferase: B5M07_03100.
(5) Deamino-NAD+ => NAD+. ATP + Deamino-NAD+ + Ammonia <=> AMP + Diphosphate + NAD+ (R00189, EC 6.3.1.5). Catalysed by NAD+ synthase: B5M07_02965. Alternatively: ATP + Deamino-NAD+ + L-Glutamine + H2O <=> AMP + Diphosphate + NAD+ + L-Glutamate (R00257, EC 6.3.5.1). Catalysed by NAD+ synthase (glutamine-hydrolysing): B5M07_16890.

Further reactions
- Maleamate => Maleic acid. Maleic acid + Ammonia <=> Maleamate + H2O (R03540, EC 3.5.1.107). Catalysed by maleamate amidohydrolase: B5M07_03980.
- Maleic acid <=> Fumarate (R01087, EC 5.2.1.1). Catalysed by maleate isomerase: B5M07_16360.
- Succinate semialdehyde => Succinate. Succinate semialdehyde + NAD+ + H2O <=> Succinate + NADH + H+ (R00713, EC 1.2.1.16). Catalysed by succinate-semialdehyde dehydrogenase / glutarate-semialdehyde dehydrogenase: gabD (B5M07_01600), B5M07_05595, B5M07_18420.
- Succinate semialdehyde => Succinate. Succinate semialdehyde + NADP+ + H2O <=> Succinate + NADPH + H+ (R00714, EC 1.2.1.16, 1.2.1.79). Catalysed by succinate-semialdehyde dehydrogenase / glutarate-semialdehyde dehydrogenase: gabD, B5M07_05595, B5M07_18420.
- Nicotinate D-ribonucleotide <=> Nicotinate. Nicotinate D-ribonucleotide + Diphosphate + ADP + Orthophosphate <=> Nicotinate + 5-Phospho-alpha-D-ribose 1-diphosphate + ATP + H2O + H+ (R01724, EC 6.3.4.21). Catalysed by nicotinate phosphoribosyltransferase: B5M07_16195.
- Nicotinate D-ribonucleotide => Nicotinate D-ribonucleoside. Nicotinate D-ribonucleotide + H2O <=> Nicotinate D-ribonucleoside + Orthophosphate (R03346, EC 3.1.3.5). Catalysed by 5'/3'-nucleotidase: B5M07_10800; 5'-nucleotidase / UDP-sugar diphosphatase: B5M07_13360.
- Nicotinate D-ribonucleoside <=> Nicotinate. Nicotinate D-ribonucleoside + Orthophosphate <=> Nicotinate + alpha-D-Ribose 1-phosphate + H+ (R02295, EC 2.4.2.1). Catalysed by purine-nucleoside phosphorylase: B5M07_05035.
- Deamino-NAD+ => Nicotinate D-ribonucleotide. Deamino-NAD+ + H2O <=> AMP + Nicotinate D-ribonucleotide (R03004, EC 3.6.1.22, 3.6.1.9). Catalysed by NAD+ diphosphatase: B5M07_15365; nucleoside triphosphate diphosphatase: B5M07_08730.
- Nicotinamide => Nicotinate. Nicotinamide + H2O <=> Nicotinate + Ammonia (R01268, EC 3.5.1.19). Catalysed by nicotinamidase/pyrazinamidase: B5M07_16200.
- NAD+ => Nicotinamide D-ribonucleotide. NAD+ + H2O <=> AMP + Nicotinamide D-ribonucleotide (R00103, EC 3.6.1.22, 3.6.1.9). Catalysed by NAD+ diphosphatase: B5M07_15365; nucleoside triphosphate diphosphatase: B5M07_08730.
- Nicotinamide D-ribonucleotide <=> NAD+. ATP + Nicotinamide D-ribonucleotide <=> Diphosphate + NAD+ (R00137, EC 2.7.7.18). Catalysed by nicotinate-nucleotide adenylyltransferase: B5M07_03100.
- NAD+ => NADP+. ATP + NAD+ <=> ADP + NADP+ (R00104, EC 2.7.1.23). Catalysed by NAD+ kinase: B5M07_13525.
- NAD+ => Nicotinamide. NAD+ + Histone N6-acetyl-L-lysine + H2O <=> Nicotinamide + Histone-L-lysine + O-Acetyl-ADP-ribose + H+ (R10633, EC 2.3.1.286). Catalysed by NAD-dependent protein deacetylase/lipoamidase: B5M07_05885.
- NAD+ => Nicotinamide. NAD+ + Protein N6-acetyl-L-lysine + H2O <=> Nicotinamide + Protein lysine + O-Acetyl-ADP-ribose + H+ (R10634, EC 2.3.1.286). Catalysed by NAD-dependent protein deacetylase/lipoamidase: B5M07_05885.
- NAD+ <=> NADP+. NADPH + NAD+ + H+ <=> NADP+ + NADH + H+ (R13176, EC 7.1.1.1). Catalysed by proton-translocating NAD(P)+ transhydrogenase subunit alpha: B5M07_11160; proton-translocating NAD(P)+ transhydrogenase subunit beta: pntB (B5M07_11155).
- Nicotinamide D-ribonucleotide => Nicotinate D-ribonucleotide. Nicotinamide D-ribonucleotide + H2O <=> Nicotinate D-ribonucleotide + Ammonia (R02322, EC 3.5.1.42). Catalysed by nicotinamide-nucleotide amidase: B5M07_09910, B5M07_16885.
- Nicotinamide D-ribonucleotide => Nicotinamide-beta-riboside. Nicotinamide D-ribonucleotide + H2O <=> Nicotinamide-beta-riboside + Orthophosphate (R02323, EC 3.1.3.5). Catalysed by 5'/3'-nucleotidase: B5M07_10800; 5'-nucleotidase / UDP-sugar diphosphatase: B5M07_13360.
- Nicotinamide-beta-riboside <=> Nicotinamide. Nicotinamide-beta-riboside + Orthophosphate <=> Nicotinamide + alpha-D-Ribose 1-phosphate (R02294, EC 2.4.2.1). Catalysed by purine-nucleoside phosphorylase: B5M07_05035.

Compounds on the reference map, across all species
NAD+; NADP+; Pyruvate; Succinate; L-Aspartate; Glycerone phosphate; Fumarate; Nicotinamide; Propanoate; Succinate semialdehyde; Nicotinate; 4-Aminobutanoate; Nicotinamide D-ribonucleotide; Nicotine; Deamino-NAD+; 2,3-Dimethylmaleate; 6-Hydroxynicotinate; (S)-6-Hydroxynicotine; 2,5-Dihydroxypyridine; Nicotinate D-ribonucleotide; 6-Hydroxypseudooxynicotine; Maleic acid; Maleamate; Methylitaconate; 1-Methylnicotinamide; 2-Methyleneglutarate; (R)-6-Hydroxynicotine; 2,6-Dihydroxypyridine; Nicotinamide-beta-riboside; 2,3,6-Trihydroxypyridine; (2R,3S)-2,3-Dimethylmalate; Quinolinate; 6-Oxo-1,4,5,6-tetrahydronicotinate; Nicotinurate; Iminoaspartate; Nicotinate D-ribonucleoside; N1-Methyl-2-pyridone-5-carboxamide; N1-Methyl-4-pyridone-5-carboxamide; 1-Methylpyrrolinium; 2,6-Dihydroxynicotinate; 2,6-Dihydroxypseudooxynicotine; 4-Methylaminobutyrate; 2,6-Dihydroxy-N-methylmyosmine; Blue pigment; 2-Formylglutarate; (R)-Nicotine; (S)-2-(Hydroxymethyl)glutarate; N-Formylmaleamic acid; 4-Oxo-1-(3-pyridyl)-1-butanone; 3-Succinoylpyridine; 6-Hydroxy-3-succinoylpyridine; Pseudooxynicotine; 3,3'-Bipyridine-2,2',5,5',6,6'-hexol; 5-(N-Methyl-4,5-dihydro-1H-pyrrol-2-yl)pyridin-2-ol; N-Methylmyosmine

The pathway described above: Nicotinate and nicotinamide metabolism - Sulfitobacter sp. D7
KEGG pathway suld00760
Class: Metabolism > Metabolism of cofactors and vitamins

Modules complete in this genome
- NAD biosynthesis, aspartate => quinolinate => NAD (M00115)

Related pathways
- Citrate cycle (TCA cycle); Alanine, aspartate and glutamate metabolism; Tryptophan metabolism; Pyruvate metabolism; C5-Branched dibasic acid metabolism
